AGORA 1.03 Lactococcus lactis subsp. lactis Il1403: Histidine metabolism
Organism: Lactococcus lactis subsp. lactis Il1403
12 reactions and 13 genes.

1. ATP phosphoribosyltransferase (ATPPRT), EC 2.4.2.17
   ATP + 5-Phospho-alpha-D-ribose 1-diphosphate => Diphosphate + 1-(5-Phosphoribosyl)-ATP  (cytosol)
   Genes: 272623.1.peg.1242 or 272623.1.peg.1243 or 272623.1.peg.1248

2. phosphoribosyl-ATP pyrophosphatase (PRATPP), EC 3.6.1.31
   H2O + 1-(5-Phosphoribosyl)-ATP => H+ + Diphosphate + 1-(5-Phosphoribosyl)-AMP  (cytosol)
   Genes: g.613.peg.556 and g.613.peg.556

3. phosphoribosyl-AMP cyclohydrolase (PRAMPC), EC 3.5.4.19
   H2O + 1-(5-Phosphoribosyl)-AMP => 1-(5-Phosphoribosyl)-5-[(5-phosphoribosylamino)methylideneamino]imidazole-4-carboxamide  (cytosol)
   Genes: g.613.peg.556 and g.613.peg.556

4. 1-(5-phosphoribosyl)-5-[(5-phosphoribosylamino)methylideneamino)imidazole-4-carboxamide isomerase (PRMICI), EC 5.3.1.16
   1-(5-Phosphoribosyl)-5-[(5-phosphoribosylamino)methylideneamino]imidazole-4-carboxamide <=> 5-[(5-phospho-1-deoxyribulos-1-ylamino)methylideneamino]-1-(5-phosphoribosyl)imidazole-4-carboxamide  (cytosol)
   Genes: g.613.peg.771

5. Imidazole-glycerol-3-phosphate synthase (IG3PS), EC 2.4.2.-, 4.1.3.-, 4.3.2.
   L-glutamine + 5-[(5-phospho-1-deoxyribulos-1-ylamino)methylideneamino]-1-(5-phosphoribosyl)imidazole-4-carboxamide => 5-Amino-1-(5-Phospho-D-ribosyl)imidazole-4-carboxamide + D-erythro-1-(Imidazol-4-yl)glycerol 3-phosphate + L-glutamate(1-) + H+  (cytosol)
   Genes: 272623.1.peg.1247

6. imidazoleglycerol-phosphate dehydratase (IGPDH), EC 4.2.1.19
   D-erythro-1-(Imidazol-4-yl)glycerol 3-phosphate => H2O + 3-(Imidazol-4-yl)-2-oxopropyl phosphate  (cytosol)
   Genes: 272623.1.peg.1245

7. Histidinol-phosphate aminotransferase (EC 2.6.1.9) (HSTPTr)
   2-Oxoglutarate + L-Histidinol phosphate <=> L-glutamate(1-) + 3-(Imidazol-4-yl)-2-oxopropyl phosphate  (cytosol)
   Genes: 272623.1.peg.1241

8. formimidoylglutamase (FGLU), EC 3.5.3.8
   N-Formimidoyl-L-glutamate + H2O + H+ => Formamide + L-glutamate(1-)  (cytosol)
   Genes: g.613.peg.323

9. histidinol-phosphatase (HISTP), EC 3.1.3.15
   H2O + L-Histidinol phosphate => L-Histidinol + phosphate  (cytosol)
   Genes: 272623.1.peg.1251

10. histidinol dehydrogenase (HISTD), EC 1.1.1.23
   H2O + L-Histidinol + 2 NAD+ => 3 H+ + L-histidine + 2 NADH  (cytosol)
   Genes: 272623.1.peg.1244 or 272623.1.peg.1250

11. L-histidinol:NAD+ oxidoreductase (HISTDOX)
   L-Histidinol + NAD+ <=> H+ + L-Histidinal + NADH  (cytosol)
   Genes: g.613.peg.269 or g.613.peg.269

12. L-histidinal:NAD+ oxidoreductase (HISTLOX)
   H2O + L-Histidinal + NAD+ => 2 H+ + L-histidine + NADH  (cytosol)
   Genes: g.613.peg.269 or g.613.peg.269

Genes: 272623.1.peg.1242, 272623.1.peg.1243, 272623.1.peg.1248, g.613.peg.323, 272623.1.peg.1244, 272623.1.peg.1250, g.613.peg.269, 272623.1.peg.1251, 272623.1.peg.1241, 272623.1.peg.1247, 272623.1.peg.1245, g.613.peg.556, g.613.peg.771